Cardiolipin Biosynthesis CL(16:0/18:1(9Z)/16:0/18:1(9Z)) (SMP0011756, PW012614)

Organism: Saccharomyces cerevisiae
Category: Metabolic

Summary:
The biosynthesis of cardiolipin (CL) begins in the endoplasmic reticulum. Glycerone phosphate interacts with an NADPH resulting in the release of NADP and glycerol 3-phosphate. Glycerol 3-phosphate reacts with glycerol-3-phosphate O-acyltransferase resulting in the release of 1-acyl-sn-glycerol 3-phosphate (lysophosphatidic acid or LysoPA). The resulting compound reacts with an acyl-CoA via lysophosphatidate acyltransferase, resulting in the release of a phosphatidic acid (PA or 1,2-diacyl-sn-glycerol 3-phosphate). Phosphatidic acid is transported to the mitochondrial outer membrane. Once in, it gets transported into the mitochondrial inner membrane. The phosphatidic acid reacts with cytidine triphosphate through a phosphatidate cytidyltransferase resulting in the release of a CDP-diacylglycerol (CDP-DG). The resulting compound reacts with a glycerol 3-phosphate through a CDP-diacylglycerol-glycerol-3-phosphate 3-phosphatidyltransferase resulting in the release of cytidine monophosphate and phosphatidylglycerophosphate (PGP). PGP reacts with phosphatidylglycerophosphatase GEP4 resulting in the release of phosphatidylglycerol (PG). PG reacts with a CDP-DG through a cardiolipin synthase resulting in the release of CL and cytidine monophosphate. Cardiolipin remodelling begins with the removal of an acyl chain to form 1-monolysocardiolipin (1-MLCL) via the lipase Cld1p. This is followed by the enzyme Taz1p transferring an acyl chain from a phospholipid (e.g. phosphatidylcholine) to reform cardiolipin.

Reactions and transport:
1. Hydrogen Ion + Glycerone phosphate + NADPH => NADP + Glycerol 3-phosphate
2. (2E)-Hexadecenoyl-CoA + Glycerol 3-phosphate => Coenzyme A + 1-palmitoylglycerol 3-phosphate; catalyst: Glycerol-3-phosphate O-acyltransferase (GPT2, SCT1)
3. Palmityl-CoA + 1-palmitoylglycerol 3-phosphate => Coenzyme A + PA(16:0/18:1(9Z)); catalyst: oleoyl-CoA: lysophosphatidate acyltransferase (LOA1, ALE1, TGL4, SLC1, TGL5)
4. Transport: PA(16:0/18:1(9Z)) [Mitochondrial Outer Membrane] => PA(16:0/18:1(9Z)) [Inner Membrane]; transporter: Ups1/Mdm35p heterodimer (UPS1, MDM35)
5. Transport: PA(16:0/18:1(9Z)) [Endoplasmic Reticulum] => PA(16:0/18:1(9Z)) [Mitochondrial Outer Membrane]; transporter: ERMES COMPLEX (MMM1, MDM12, MDM10, MDM34)
6. PA(16:0/18:1(9Z)) + Cytidine triphosphate + Hydrogen Ion => CDP-DG(16:0/18:1(9Z)) + Pyrophosphate; catalyst: Phosphatidate cytidylyltransferase (CDS1, TAM41); EC 2.7.7.41
7. CDP-DG(16:0/18:1(9Z)) + Glycerol 3-phosphate => Cytidine monophosphate + Hydrogen Ion + PGP(16:0/18:1(9Z)); catalyst: CDP-diacylglycerol--glycerol-3-phosphate 3-phosphatidyltransferase (PGS1); EC 2.7.8.5
8. Water + PGP(16:0/18:1(9Z)) => PG(16:0/18:1(9Z)) + Phosphate; catalyst: Phosphatidylglycerophosphatase GEP4, mitochondrial (GEP4); EC 3.1.3.27
9. CDP-DG(16:0/18:1(9Z)) + PG(16:0/18:1(9Z)) => Cytidine monophosphate + Hydrogen Ion + CL(16:0/18:1(9Z)/16:0/18:1(9Z)); catalyst: Cardiolipin synthase (CMP-forming) (CRD1); EC 2.7.8.41
10. CL(16:0/18:1(9Z)/16:0/18:1(9Z)) => CL(16:0/18:1(9Z)/16:0/18:1(9Z)) (the change is not specified)
11. CL(16:0/18:1(9Z)/16:0/18:1(9Z)) => 1-MLCL(0:0/16:0/16:0/16:0); catalyst: lipase Cldp1 (CENPK1137D_3078)
12. 1-MLCL(0:0/16:0/16:0/16:0) => 2-MLCL(16:0/16:0/16:0/0:0)
13. 2-MLCL(16:0/16:0/16:0/0:0) => 2-MLCL(16:0/16:0/16:0/0:0) (the change is not specified)
14. 2-MLCL(16:0/16:0/16:0/0:0) => CL(16:0/18:1(9Z)/16:0/18:1(9Z)); catalyst: transacylase Taz1p (CENPK1137D_1833)

Proteins:
Glycerol-3-phosphate O-acyltransferase 2 (GPT2, P36148); Glycerol-3-phosphate O-acyltransferase 1 (SCT1, P32784); acyl-CoA:lyso-phospholipid acyltransferase (ALE1, Q08548); Probable 1-acyl-sn-glycerol-3-phosphate acyltransferase (SLC1, P33333); Lipase 4 (TGL4, P36165); Lysophosphatidic acid:oleoyl-CoA acyltransferase 1 (LOA1, Q06508); Lipase 5 (TGL5, Q12043); CDP-diacylglycerol--glycerol-3-phosphate 3-phosphatidyltransferase (PGS1, P25578); Phosphatidate cytidylyltransferase, mitochondrial (TAM41, P53230); Phosphatidylglycerophosphatase GEP4, mitochondrial (GEP4, P38812); Protein UPS1, mitochondrial (UPS1, Q05776); Mitochondrial distribution and morphology protein 34 (MDM34, P53083); Phosphatidate cytidylyltransferase (CDS1, P38221); Mitochondrial distribution and morphology protein 35 (MDM35, O60200); Maintenance of mitochondrial morphology protein 1 (MMM1, P41800); Mitochondrial distribution and morphology protein 10 (MDM10, P18409); Mitochondrial distribution and morphology protein 12 (MDM12, Q92328); Cardiolipin synthase (CMP-forming) (CRD1, Q07560); lipase Cldp1 (CENPK1137D_3078, N1P9W4); transacylase Taz1p (CENPK1137D_1833, N1NWI7)

Metabolites:
(2E)-Hexadecenoyl-CoA; 1-MLCL(0:0/16:0/16:0/16:0); 1-palmitoylglycerol 3-phosphate; 2-MLCL(16:0/16:0/16:0/0:0); CDP-DG(16:0/18:1(9Z)); CL(16:0/18:1(9Z)/16:0/18:1(9Z)); Coenzyme A; Cytidine monophosphate; Cytidine triphosphate; Glycerol 3-phosphate; Glycerone phosphate; Hydrogen Ion; NADP; NADPH; PA(16:0/18:1(9Z)); PG(16:0/18:1(9Z)); PGP(16:0/18:1(9Z)); Palmityl-CoA; Phosphate; Pyrophosphate; Water

References:
PMID 24184646